menaquinol-12 biosynthesis in an organism or community that the file does not name
Subsystem of MAG1 (Sahak212/metabolic_models), a genome-scale metabolic model of an organism or community that the file does not name. It holds 3 reactions and 1 gene.

reaction | equation | compartment | EC | gene rule | PMID
rxn04674_c0: rxn04674 | S-Adenosyl-L-methionine + Demethylphylloquinone -> H+ + S-Adenosyl-homocysteine + Vitamin K1 | cytosol | 2.1.1.163 | gnl_Prokka_MAG1_2_1920625_1921575 | -
rxn08130_c0: S-adenosylmethione:2-demthylmenaquinole methyltransferase (menaquinone 8) | S-Adenosyl-L-methionine + 2-Demethylmenaquinol 8 -> H+ + S-Adenosyl-homocysteine + Menaquinol 8 | cytosol | 2.1.1.163 | gnl_Prokka_MAG1_2_1920625_1921575 | -
rxn25456_c0: RXN-9220 | S-Adenosyl-L-methionine + 2-[(2E,6E,10E,14E,18E)-3,7,11,15,19,23-hexamethyltetracosa-2,6,10,14,18,22-hexaen-1-yl]naphthalene-1,4-diol -> H+ + S-Adenosyl-homocysteine + Menaquinol6 | cytosol | 2.1.1.163 | gnl_Prokka_MAG1_2_1920625_1921575 | -